One subsystem of allOutput (diCenzo-GC/S_meliloti_pSymA_swapping), a genome-scale metabolic model of an organism or community that the file does not name: 7 reactions and 18 genes.
The model file names no subsystems; reactions are grouped by the subsystem or pathway that their identifiers have in BiGG, VMH, KEGG or MetaCyc, so a group may be only a fragment of its pathway.

1. ATP:D-glucose 6-phosphotransferase, EC 2.7.1.1, 2.7.1.2
   D-Glucose + ATP ⇌ ADP + D-glucose-6-phosphate  (cytosol)
   Genes: smc02835 or (smc02835)

2. 1D-myo-Inositol 3-phosphate phosphahydrolase, EC 3.1.3.25
   H2O + Inositol 3-phosphate → H+ + Phosphate + L-Inositol  (cytosol)
   Genes: (smc03994 or Annotation_Ak83.CDS.9297 or Annotation_Ak83.CDS.9489 or Annotation_Ak83.CDS.2120) or ((smc03994))

3. myo-Inositol:NAD+ 2-oxidoreductase, EC 1.1.1.18
   NAD + L-Inositol ⇌ NADH + H+ + 2-Inosose  (cytosol)
   Genes: Annotation_Ak83.CDS.10004

4. dTTP:alpha-D-glucose-1-phosphate thymidylyltransferase, EC 2.7.7.24
   Glucose-1-phosphate + TTP ⇌ PPi + dTDPglucose  (cytosol)
   Genes: Annotation_Ak83.CDS.10287 or ((Annotation_Ak83.CDS.10620))

5. dTDPglucose 4,6-hydro-lyase, EC 4.2.1.46
   dTDPglucose → H2O + dTDP-4-oxo-6-deoxy-D-glucose  (cytosol)
   Genes: (Annotation_Ak83.CDS.10285 or Annotation_Ak83.CDS.9416 or Annotation_Ak83.CDS.9951 or Annotation_Ak83.CDS.9207) or ((Annotation_Ak83.CDS.10622))

6. dTDP-4-dehydro-6-deoxy-D-glucose 3,5-epimerase, EC 5.1.3.13
   dTDP-4-oxo-6-deoxy-D-glucose ⇌ dTDP-4-oxo-L-rhamnose  (cytosol)
   Genes: (Annotation_Ak83.CDS.10286 or Annotation_Ak83.CDS.9949) or ((Annotation_Ak83.CDS.10621))

7. dTDP-6-deoxy-L-mannose:NADP+ 4-oxidoreductase, EC 1.1.1.133
   NADP + dTDP-rhamnose ⇌ NADPH + H+ + dTDP-4-oxo-L-rhamnose  (cytosol)
   Genes: Annotation_Ak83.CDS.10284 or ((Annotation_Ak83.CDS.10623))

Subsystem: Streptomycin biosynthesis